Lactobacillus plantarum CMPG5300 (Tjmoutinho/Lactobacillus), a genome-scale metabolic model of Lactiplantibacillus plantarum CMPG5300: subsystems with one or two reactions
The model file names no subsystems; reactions are grouped by the subsystem or pathway that their identifiers have in BiGG, VMH, KEGG or MetaCyc, so a group may be only a fragment of its pathway.

Biosynthesis of siderophore group nonribosomal peptides
1. Isochorismate pyruvate-hydrolase, EC 3.3.2.1
   H2O + Isochorismate → Pyruvate + 2,3-Dihydroxy-2,3-dihydrobenzoate  (cytosol)
   Genes: 1304889_._3_._peg_._1453

Limonene and pinene degradation
1. trans-2-Methyl-5-isopropylhexa-2,5-dienal dehydrogenase, EC 1.2.1.-
   H2O + NAD + trans-2-Methyl-5-isopropylhexa-2,5-dienal ⇌ NADH + 2 H+ + trans-2-Methyl-5-isopropylhexa-2,5-dienoic acid  (cytosol)
   Genes: 1304889_._3_._peg_._2223
2. cis-2-Methyl-5-isopropylhexa-2,5-dienal dehydrogenase, EC 1.2.1.-
   H2O + NAD + cis-2-Methyl-5-isopropylhexa-2,5-dienal ⇌ NADH + 2 H+ + cis-2-Methyl-5-isopropylhexa-2,5-dienoic acid  (cytosol)
   Genes: 1304889_._3_._peg_._2223

S-adenosyl-L-methionine cycle I
1. S-ribosylhomocysteine lyase, EC 4.4.1.21
   S-Ribosylhomocysteine → Homocysteine + 4-5-dihydroxy-2-3-pentanedione  (cytosol)
   Genes: 1304889_._3_._peg_._621

superpathway of purines degradation in plants
1. Guanosine aminohydrolase, EC 3.5.4.15
   H2O + H+ + Guanosine ⇌ NH3 + Xanthosine  (cytosol)
   Genes: 1304889_._3_._peg_._2210

homospermidine biosynthesis
1. Spermidine:putrescine 4-aminobutyltransferase (propane-1,3-diamine-forming), EC 2.5.1.44, 2.5.1.45
   Putrescine + Spermidine ⇌ 1,3-Propanediamine + Homospermidine  (cytosol)
   Genes: 1304889_._3_._peg_._2277

(aminomethyl)phosphonate degradation
1. diphosphate phosphohydrolase, EC 3.6.1.1
   H2O + PPi → 2 Phosphate + H+  (cytosol)
   Genes: 1304889_._3_._peg_._1609

Tropane, piperidine and pyridine alkaloid biosynthesis
1. Putrescine:putrescine 4-aminobutyltransferase (ammonia-forming), EC 2.5.1.44
   2 Putrescine ⇌ NH3 + Homospermidine  (cytosol)
   Genes: 1304889_._3_._peg_._2277

Ascorbate and aldarate metabolism
1. galactarate hydro-lyase (5-dehydro-4-deoxy-D-glucarate-forming), EC 4.2.1.42
   D-Mucic acid → H2O + 5-Dehydro-4-deoxy-D-glucarate  (cytosol)
   Genes: 1304889_._3_._peg_._1052
2. rxn07493, EC 2.7.7.-, 2.7.7.69
   Phosphate + H+ + GDP-L-galactose ⇌ GDP + L-Galactose 1-phosphate  (cytosol)
   Genes: 1304889_._3_._peg_._1639

pyruvate fermentation to opines
1. N-(D-1-carboxyethyl)-beta-alanine:NAD+ oxidoreductase (beta-alanine-forming), EC 1.5.1.26
   H2O + NAD + beta-Alanopine ⇌ NADH + Pyruvate + H+ + beta-Alanine  (cytosol)
   Genes: 1304889_._3_._peg_._1635

2-O-alpha-mannosyl-D-glycerate degradation
1. 2-O-(6-phospho-alpha-D-mannosyl)-D-glycerate 6-phosphomannohydrolase, EC 3.2.1.170
   H2O + 2(alpha-D-Mannosyl-6-phosphate)-D-glycerate ⇌ H+ + Glycerate + D-mannose-6-phosphate  (cytosol)
   Genes: 1304889_._3_._peg_._3009

L-proline biosynthesis II (from arginine)
1. L-Citrulline N5-carbamoyldihydrolase, EC 3.5.1.20
   H2O + 2 H+ + Citrulline ⇌ CO2 + NH3 + Ornithine  (cytosol)
   Genes: 1304889_._3_._peg_._2224 or 1304889_._3_._peg_._2896 or 1304889_._3_._peg_._3033 or 1304889_._3_._peg_._60

poly(ribitol phosphate) wall teichoic acid biosynthesis I (B. subtilis)
1. UDP-N-acetyl-D-mannosamine:N-acetyl-beta-D-glucosaminyldiphosphoundecaprenol beta-1,4-N-acetylmannosaminyltransferase, EC 2.4.1.187
   UDP-N-acetyl-D-mannosamine + Undecaprenyl diphospho N-acetyl-glucosamine ⇌ UDP + N-Acetyl-beta-D-mannosaminyl-1,4-N-acetyl-D- glucosaminyldiphosphoundecaprenol  (cytosol)
   Genes: 1304889_._3_._peg_._496

fructan biosynthesis
1. sucrose:sucrose 1'-beta-D-fructosyltransferase, EC 2.4.1.99
   2 Sucrose ⇌ D-Glucose + 1F-beta-D-Fructosylsucrose  (cytosol)
   Genes: 1304889_._3_._peg_._2389 or 1304889_._3_._peg_._497

glycerol degradation I
1. glycerol transport in/out via diffusion reversible
   Glycerol [cytosol] ⇌ Glycerol [extracellular]
   Genes: 1304889_._3_._peg_._1040 or 1304889_._3_._peg_._148 or 1304889_._3_._peg_._2943 or 1304889_._3_._peg_._335 or 1304889_._3_._peg_._95

citrate lyase activation
1. ATP:3'-dephospho-CoA 5-triphosphoribosyltransferase, EC 2.4.2.52, 2.7.8.25
   ATP + Dephospho-CoA ⇌ Adenine + 2'-(5''-triphosphoribosyl)-3'-dephospho-CoA  (cytosol)
   Genes: 1304889_._3_._peg_._2075

Clavulanic acid biosynthesis
1. rxn03762, EC 2.5.1.66
   L-Arginine + Glyceraldehyde3-phosphate ⇌ Phosphate + H+ + L-N2-(2-Carboxyethyl)arginine  (cytosol)
   Genes: 1304889_._3_._peg_._2063 or 1304889_._3_._peg_._443

Synthesis and degradation of ketone bodies
1. acetyl-CoA:acetoacetyl-CoA C-acetyltransferase (thioester-hydrolysing, carboxymethyl-forming), EC 2.3.3.10, 4.1.3.5
   H2O + Acetyl-CoA + Acetoacetyl-CoA → CoA + H+ + HMG-CoA  (cytosol)
   Genes: 1304889_._3_._peg_._1800

Arachidonic acid metabolism
1. Glutathione: 15-HPETE oxidoreductase, EC 1.11.1.9
   2 GSH + 15(S)-HPETE ⇌ H2O + Oxidized glutathione + 15(S)-HETE  (cytosol)
   Genes: 1304889_._3_._peg_._196
2. Glutathione: 5-HPETE oxidoreductase, EC 1.11.1.9
   2 GSH + 5(S)-HPETE ⇌ H2O + Oxidized glutathione + 5-HETE  (cytosol)
   Genes: 1304889_._3_._peg_._196

Ether lipid metabolism
1. rxn07261, EC 2.7.8.1
   CMP + 2 H+ + Plasmenylethanolamine ⇌ CDPethanolamine + 1-Alkenyl-2-acylglycerol  (cytosol)
   Genes: 1304889_._3_._peg_._1918
2. CDPethanolamine:1-alkyl-2-acylglycerol ethanolaminephosphotransferase, EC 2.7.8.1
   CDPethanolamine + 1-Alkyl-2-acylglycerol ⇌ CMP + 2 H+ + 1-Alkyl-2-acylglycerophosphoethanolamine  (cytosol)
   Genes: 1304889_._3_._peg_._1918

Lipoic acid metabolism
1. ATP:lipoate adenylyltransferase, EC 2.7.7.63
   ATP + Lipoate ⇌ PPi + Lipoyl-AMP  (cytosol)
   Genes: 1304889_._3_._peg_._2284 or 1304889_._3_._peg_._2354

succinoglycan biosynthesis
1. UDP galactose:undecaprenyl-phosphate galactose phosphotransferase, EC 2.7.8.6
   UDP-galactose + Undecaprenylphosphate ⇌ UMP + alpha-D-Galactosyl-diphosphoundecaprenol  (cytosol)
   Genes: 1304889_._3_._peg_._1058 or 1304889_._3_._peg_._1081 or 1304889_._3_._peg_._1837

Polycyclic aromatic hydrocarbon degradation
1. rxn03921, EC 1.2.1.-
   H2O + NAD + 1-Hydroxy-2-naphthaldehyde ⇌ NADH + 2 H+ + 1-Hydroxy-2-naphthoate  (cytosol)
   Genes: 1304889_._3_._peg_._2223
2. 2-formylbenzoate:NAD+ oxidoreductase, EC 1.2.1.78
   H2O + NAD + o-Formylbenzoic acid ⇌ NADH + 2 H+ + Phthalate  (cytosol)
   Genes: 1304889_._3_._peg_._2223

Chloroalkane and chloroalkene degradation
1. trans-3-Chloro-2-propene-1-ol:NAD+ oxidoreductase, EC 1.1.1.1
   NAD + trans-3-Chloro-2-propene-1-ol ⇌ NADH + H+ + 3-Chloroallyl aldehyde  (cytosol)
   Genes: 1304889_._3_._peg_._1456 or 1304889_._3_._peg_._2475 or 1304889_._3_._peg_._2630 or 1304889_._3_._peg_._297 or 1304889_._3_._peg_._3153
2. cis-3-Chloro-2-propene-1-ol:NAD+ oxidoreductase, EC 1.1.1.1
   NAD + cis-3-Chloro-2-propene-1-ol ⇌ NADH + H+ + cis-3-Chloroallyl aldehyde  (cytosol)
   Genes: 1304889_._3_._peg_._1456 or 1304889_._3_._peg_._2475 or 1304889_._3_._peg_._2630 or 1304889_._3_._peg_._297 or 1304889_._3_._peg_._3153

Flavone and flavonol biosynthesis
1. S-Adenosyl-L-methionine:5,7,4'-trihydroxyflavone 4'-O-methyltransferase, EC 2.1.1.75
   S-Adenosyl-L-methionine + Apigenin ⇌ S-Adenosyl-homocysteine + H+ + Acacetin  (cytosol)
   Genes: 1304889_._3_._peg_._1490 or 1304889_._3_._peg_._2740

Butanoate metabolism
1. (R)-Acetoin racemase, EC 5.1.2.4
   ACTN ⇌ (S)-Acetoin  (cytosol)
   Genes: 1304889_._3_._peg_._1421 or 1304889_._3_._peg_._3037

rubber biosynthesis
1. Farnesyl diphosphate:Isopentenyl diphosphate farnesyl cistransferase, EC 2.5.1.-
   Isopentenyldiphosphate + Farnesyldiphosphate → PPi + H+ + trans,trans,cis-Geranylgeranyl diphosphate  (cytosol)
   Genes: 1304889_._3_._peg_._1786

Nitrogen metabolism
1. nitrite:NADP+ oxidoreductase, EC 1.7.1.2, 1.7.1.3
   H2O + NADP + Nitrite ⇌ NADPH + H+ + Nitrate  (cytosol)
   Genes: 1304889_._3_._peg_._2823

sophoraflavanone G biosynthesis
1. dimethylallyl-diphosphate:leachianone-G 2''-dimethylallyltransferase, EC 2.5.1.71
   DMAPP + Leachianone G ⇌ PPi + H+ + Sophoraflavanone G  (cytosol)
   Genes: 1304889_._3_._peg_._1382

galactitol degradation
1. galactitol-1-phosphate:NAD+ oxidoreductase, EC 1.1.1.251
   NAD + Galactitol 1-phosphate ⇌ NADH + L-Tagatose 6-phosphate  (cytosol)
   Genes: 1304889_._3_._peg_._3043 or 1304889_._3_._peg_._3044

glycerol degradation V
1. Phosphoenolpyruvate:glycerone phosphotransferase, EC 2.7.1.121
   Phosphoenolpyruvate + Glycerone ⇌ Pyruvate + Glycerone-phosphate  (cytosol)
   Genes: 1304889_._3_._peg_._147 or 1304889_._3_._peg_._147 or 1304889_._3_._peg_._146 or (1304889_._3_._peg_._144 or 1304889_._3_._peg_._145)

Fatty Acid Degradation
1. primary_alcohol:NAD+ oxidoreductase, EC 1.1.1.1, 1.1.1.71
   NAD + 1-Alcohol ⇌ NADH + H+ + RCHO  (cytosol)
   Genes: 1304889_._3_._peg_._1456 or 1304889_._3_._peg_._2475 or 1304889_._3_._peg_._2630 or 1304889_._3_._peg_._297 or 1304889_._3_._peg_._3153
2. Acetyl-CoA:acetyl-CoA C-acetyltransferase, EC 2.3.1.9
   2 Acetyl-CoA → CoA + Acetoacetyl-CoA  (cytosol)

heterolactic fermentation
1. rxn11040, EC 1.1.1.343, 1.1.1.44
   NAD + 6-Phospho-D-gluconate ⇌ NADH + CO2 + D-Ribulose5-phosphate  (cytosol)
   Genes: 1304889_._3_._peg_._1099 or 1304889_._3_._peg_._1349

ATP biosynthesis
1. F(1)-ATPase, EC 3.6.3.14, 7.1.2.2
   ADP [cytosol] + Phosphate [cytosol] + 4 H+ [extracellular] ⇌ H2O [cytosol] + ATP [cytosol] + 3 H+ [cytosol]
   Genes: 1304889_._3_._peg_._2064 and 1304889_._3_._peg_._2065 and 1304889_._3_._peg_._2066 and 1304889_._3_._peg_._2067

D-Alanine metabolism
1. alanine racemase, EC 5.1.1.1
   L-Alanine ⇌ D-Alanine  (cytosol)
   Genes: 1304889_._3_._peg_._454 or 1304889_._3_._peg_._1334
2. D-AlanineD-Alanine ligase (ADP-forming), EC 6.3.2.4
   ATP + 2 D-Alanine → ADP + Phosphate + H+ + Ala-Ala  (cytosol)

Citrate cycle (TCA cycle)
1. (S)-malate hydro-lyase (fumarate-forming), EC 4.2.1.2
   L-Malate ⇌ H2O + Fumarate  (cytosol)
   Genes: 1304889_._3_._peg_._924

Lipopolysaccharide biosynthesis
1. CTP:3-deoxy-D-manno-octulosonate cytidylyltransferase, EC 2.7.7.38
   CTP + KDO → PPi + H+ + CMP-KDO  (cytosol)
   Genes: 1304889_._3_._peg_._1785

superpathway of methylglyoxal degradation
1. D-lactate dehydrogenase, EC 1.1.-.-, 1.1.2.4, 1.1.5.-
   D-Lactate + Ubiquinone-8 → Pyruvate + Ubiquinol-8  (cytosol)
   Genes: 1304889_._3_._peg_._1792 or 1304889_._3_._peg_._3476 or 1304889_._3_._peg_._707

aerobic respiration I (cytochrome c)
1. dihydronicotinamide adenine dinucleotide-coenzyme Q reductase, EC 1.6.5.2, 1.6.5.3, 1.6.5.9
   NADH + H+ + Ubiquinone-8 → NAD + Ubiquinol-8  (cytosol)
   Genes: 1304889_._3_._peg_._280

dibenzothiophene desulfurization
1. 2'-hydroxybiphenyl-2-sulfinate sulfohydrolase, EC 3.13.1.3
   H2O + 2'-Hydroxybiphenyl-2-sulfinate ⇌ Sulfite + 2-Biphenylol  (cytosol)
   Genes: 1304889_._3_._peg_._151 or 1304889_._3_._peg_._167 or 1304889_._3_._peg_._168 or 1304889_._3_._peg_._171 or 1304889_._3_._peg_._3119

lactose degradation II
1. 3-Ketolactose galactohydrolase, EC 3.2.1.23
   H2O + 3-Ketolactose ⇌ beta-D-Glucose + 3-Keto-beta-D-galactose  (cytosol)
   Genes: 1304889_._3_._peg_._2969 or 1304889_._3_._peg_._3309

Carotenoid biosynthesis
1. violaxanthin-neoxanthin isomerase (epoxide-opening), EC 5.3.99.9
   Violaxanthin ⇌ Neoxanthin  (cytosol)
   Genes: 1304889_._3_._peg_._2736 or 1304889_._3_._peg_._521
2. violaxanthin-neoxanthin isomerase (epoxide-opening), EC 5.3.99.9
   9'-cis-Neoxanthin ⇌ 9-cis-Violaxanthin  (cytosol)
   Genes: 1304889_._3_._peg_._2736 or 1304889_._3_._peg_._521

Cyanoamino acid metabolism
1. (Z)-phenylacetaldehyde-oxime hydro-lyase, EC 4.99.1.7
   (Z)-Phenylacetaldehyde oxime ⇌ H2O + Benzyl cyanide  (cytosol)
   Genes: 1304889_._3_._peg_._454

ophiobolin F biosynthesis
1. geranylgeranyl-diphosphate:isopentenyl-diphosphate transtransferase, EC 2.5.1.81
   Isopentenyldiphosphate + Geranylgeranyl diphosphate → PPi + H+ + pendp  (cytosol)
   Genes: (1304889_._3_._peg_._878 or 1304889_._3_._peg_._942) or 1304889_._3_._peg_._879

Metabolism of xenobiotics by cytochrome P450
1. Trichloroethanol:NAD+ oxidoreductase, EC 1.1.1.1
   NADH + H+ + Chloral hydrate ⇌ H2O + NAD + Trichloroethanol  (cytosol)
   Genes: 1304889_._3_._peg_._1456 or 1304889_._3_._peg_._2475 or 1304889_._3_._peg_._2630 or 1304889_._3_._peg_._297 or 1304889_._3_._peg_._3153

Glycosphingolipid biosynthesis - ganglio series
1. CMP-N-acetylneuraminate:alpha-N-acetylneuraminyl-2,3-beta-D-galactoside alpha-2,8-N-acetylneuraminyltransferase, EC 2.4.99.8
   CMP-N-acetylneuraminate + GM3 ⇌ CMP + H+ + GD3  (cytosol)
   Genes: 1304889_._3_._peg_._1403
2. D-Galactosyl-N-acetyl-D-galactosaminyl-(N-acetylneuraminyl)-D- galactosyl-D-glucosylceramide galactohydrolase, EC 3.2.1.23
   H2O + GM1 ⇌ Galactose + GM2  (cytosol)
   Genes: 1304889_._3_._peg_._2969 or 1304889_._3_._peg_._3309

Benzoate degradation
1. 4-Carboxymuconolactone carboxy-lyase, EC 4.1.1.44
   H+ + 4-Carboxymuconolactone → CO2 + 3-oxoadipate-enol-lactone  (cytosol)
   Genes: 1304889_._3_._peg_._2456
2. 4-hydroxybenzoate,NADPH:oxygen oxidoreductase (1-hydroxylating, decarboxylating), EC 1.14.13.64
   H2O + NADP + CO2 + Quinol → NADPH + O2 + 2 H+ + 4-Hydroxybenzoate  (cytosol)

L-methionine salvage from L-homocysteine
1. S-methylmethionine homocysteine transmethylase, EC 2.1.1.10
   Homocysteine + S-Methyl-L-methionine ⇌ 2 L-Methionine + H+  (cytosol)
   Genes: 1304889_._3_._peg_._1135

Zeatin biosynthesis
1. 2-Isopentenyl-diphosphate:ATP delta2-isopentenyltransferase, EC 2.5.1.-, 2.5.1.112
   ATP + DMAPP ⇌ PPi + H+ + Isopentenyl-ATP  (cytosol)
   Genes: 1304889_._3_._peg_._2844
2. 2-Isopentenyl-diphosphate:ADP delta2-isopentenyltransferase, EC 2.5.1.-, 2.5.1.112
   ADP + DMAPP ⇌ PPi + H+ + Isopentenyl-ADP  (cytosol)
   Genes: 1304889_._3_._peg_._2844

L-lysine biosynthesis V
1. rxn04658, EC 1.2.1.-
   NADPH + H+ + N2-Acetyl-L-aminoadipyl-delta-phosphate → NADP + Phosphate + N2-Acetyl-L-aminoadipate semialdehyde  (cytosol)
   Genes: 1304889_._3_._peg_._2223

Sesquiterpenoid and triterpenoid biosynthesis
1. (2E,6E)-farnesyl-diphosphate lyase [(3E,6E)-alpha-farnesene-forming], EC 4.2.3.46
   Farnesyldiphosphate ⇌ PPi + H+ + alpha-Farnesene  (cytosol)
   Genes: 1304889_._3_._peg_._1771

Drug metabolism - other enzymes
1. 5-fluorouridine monophosphate:diphosphate phospho-alpha-D-ribosyl-transferase, EC 2.4.2.10
   PRPP + 5-FU ⇌ PPi + 5-Fluorouridine monophosphate  (cytosol)
   Genes: 1304889_._3_._peg_._2345
2. 5'-deoxy-5-fluorocytidine aminohydrolase, EC 3.5.4.5
   H2O + H+ + 5'-Deoxy-5-fluorocytidine ⇌ NH3 + Doxifluridine  (cytosol)
   Genes: 1304889_._3_._peg_._1400

Styrene degradation
1. AMID5, EC 3.5.1.4
   H2O + Acrylamide → NH3 + Acrylate  (cytosol)
   Genes: 1304889_._3_._peg_._388

C5-Branched dibasic acid metabolism
1. methyloxaloacetate carboxy-lyase (2-oxobutanoate-forming), EC 4.1.1.3
   CO2 + 2-Oxobutyrate ⇌ H+ + Methyloxaloacetate  (cytosol)
   Genes: 1304889_._3_._peg_._1521

Tyrosine metabolism
1. 4-Hydroxyphenylpyruvate:oxygen oxidoreductase (decarboxylating), EC 1.2.3.13
   O2 + 2 p-hydroxyphenylpyruvate ⇌ 2 CO2 + 2 4-Hydroxyphenylacetate  (cytosol)
   Genes: 1304889_._3_._peg_._2273 or 1304889_._3_._peg_._3081 or 1304889_._3_._peg_._3083 or 1304889_._3_._peg_._687 or 1304889_._3_._peg_._689
2. 3,4-Dihydroxyphenylethyleneglycol:NAD+ oxidoreductase, EC 1.1.1.1
   NAD + 3,4-Dihydroxyphenylethyleneglycol ⇌ NADH + H+ + 3,4-Dihydroxymandelaldehyde  (cytosol)
   Genes: 1304889_._3_._peg_._1456 or 1304889_._3_._peg_._2475 or 1304889_._3_._peg_._2630 or 1304889_._3_._peg_._297 or 1304889_._3_._peg_._3153

sedoheptulose bisphosphate bypass
1. ATP:Sedoheptulose 7-phosphate 1-phosphotransferase, EC 2.7.1.11
   ATP + Sedoheptulose7-phosphate ⇌ ADP + H+ + Sedoheptulose 1,7-bisphosphate  (cytosol)
   Genes: 1304889_._3_._peg_._1663 or (1304889_._3_._peg_._1160 or 1304889_._3_._peg_._836)

pentose phosphate pathway (oxidative branch) I
1. D-glucose-6-phosphate:NADP+ 1-oxidoreductase, EC 1.1.1.363, 1.1.1.49
   NADP + D-glucose-6-phosphate ⇌ NADPH + H+ + 6-phospho-D-glucono-1-5-lactone  (cytosol)
   Genes: 1304889_._3_._peg_._2313

superpathway of pentose and pentitol degradation
1. D-Arabinonate hydro-lyase, EC 4.2.1.5
   D-Arabinonate ⇌ H2O + 2-Dehydro-3-deoxy-D-xylonate  (cytosol)
   Genes: 1304889_._3_._peg_._123 or 1304889_._3_._peg_._3281

L-isoleucine degradation I
1. (S)-3-methyl-2-oxopentanoate:NAD+ 2-oxidoreductase (CoA-methylbutanoylating), EC 1.2.1.-, 1.2.1.25
   NAD + CoA + 3MOP → NADH + CO2 + 2-Methylbutyryl-CoA  (cytosol)

L-leucine degradation I
1. 4-methyl-2-oxopentanoate:NAD+ oxidoreductase (CoA-mehtylpropanoylating), EC 1.2.1.25
   NAD + CoA + 4MOP → NADH + CO2 + Isovaleryl-CoA  (cytosol)

superpathway of ergosterol biosynthesis I
1. Squalene synthase, EC 2.5.1.21
   NADP + 2 PPi + H+ + Supraene → NADPH + 2 Farnesyldiphosphate  (cytosol)

enterobacterial common antigen biosynthesis
1. UDP-N-acetyl-D-glucosamine:undecaprenyl-phosphate N-acetyl-D-glucosamine phosphotransferase, EC 2.7.8.33
   UDP-N-acetylglucosamine + Undecaprenylphosphate → UMP + Undecaprenyl diphospho N-acetyl-glucosamine  (cytosol)